Bacillus_cereus_03BB108_SEED_model (yw595/SEED): Pantothenate and CoA biosynthesis
Organism: Bacillus cereus 03BB108
11 reactions and 13 genes.
The model file names no subsystems; reactions are grouped by the subsystem or pathway that their identifiers have in BiGG, VMH, KEGG or MetaCyc, so a group may be only a fragment of its pathway.

- NADPH + H+ + ALCTT ⇌ NADP + 2,3-Dihydroxy-isovalerate in the cytosol. 2,3-Dihydroxy-3-methylbutanoate:NADP+ oxidoreductase (isomerizing) (EC 1.1.1.86), encoded by (peg.2583) or (peg.4972).
- 2,3-Dihydroxy-isovalerate → H2O + 3-Methyl-2-oxobutanoate in the cytosol. 2,3-Dihydroxy-3-methylbutanoate hydro-lyase (EC 4.2.1.9), encoded by peg.2582.
- H2O + 3-Methyl-2-oxobutanoate + 5-10-Methylenetetrahydrofolate ⇌ Tetrahydrofolate + 2-Dehydropantoate in the cytosol. 5,10-Methylenetetrahydrofolate:3-methyl-2-oxobutanoate (EC 2.1.2.11), encoded by peg.4239.
- NADP + Pantoate ⇌ NADPH + H+ + 2-Dehydropantoate in the cytosol. (R)-Pantoate:NADP+ 2-oxidoreductase (EC 1.1.1.169), encoded by (peg.2583) or (peg.4972) or (peg.3378) or (peg.2548).
- ATP + PAN ⇌ ADP + 4-phosphopantothenate in the cytosol. ATP:pantothenate 4'-phosphotransferase (EC 2.7.1.33), encoded by (peg.5016) or (peg.1210).
- CTP + L-Cysteine + 4-phosphopantothenate → PPi + CMP + (R)-4'-Phosphopantothenoyl-L-cysteine in the cytosol. phosphopantothenate-cysteine ligase (EC 6.3.2.5), encoded by (peg.1235) or (peg.5077).
- H+ + (R)-4'-Phosphopantothenoyl-L-cysteine → CO2 + Phosphopantetheine in the cytosol. N-[(R)-4'-Phosphopantothenoyl]-L-cysteine carboxy-lyase (EC 4.1.1.36), encoded by (peg.1235 and peg.5077) or (peg.5077).
- ATP + Phosphopantetheine ⇌ PPi + Dephospho-CoA in the cytosol. ATP:pantetheine-4'-phosphate adenylyltransferase (EC 2.7.7.3), encoded by peg.3387.
- ATP + Dephospho-CoA → ADP + CoA in the cytosol. ATP:dephospho-CoA 3'-phosphotransferase (EC 2.7.1.24), encoded by peg.5104.
- ATP + L-Cysteine + 4-phosphopantothenate → PPi + AMP + (R)-4'-Phosphopantothenoyl-L-cysteine in the cytosol. (R)-4'-Phosphopantothenate:L-cysteine ligase (EC 6.3.2.5), encoded by (peg.1235) or (peg.5077).
- CoA + apo-ACP ⇌ Adenosine 3-5-bisphosphate + ACP in the cytosol. CoA:apo-[acyl-carrier-protein] pantetheinephosphotransferase (EC 2.7.8.-, 2.7.8.7), encoded by peg.3854.